One subsystem of Lactobacillus parabuchneri strain FAM23163 (Tjmoutinho/Lactobacillus), a genome-scale metabolic model of Lentilactobacillus parabuchneri: 3 reactions and 2 genes.
The model file names no subsystems; reactions are grouped by the subsystem or pathway that their identifiers have in BiGG, VMH, KEGG or MetaCyc, so a group may be only a fragment of its pathway.

reaction | equation | compartment | EC | gene rule | PMID
beta-D-Galactosyl-1,4-beta-D-glucosylceramide galactohydrolase | H2O + LacCer <=> Galactose + Glucocerebroside | cytosol | 3.2.1.23 | 152331_._29_._peg_._2419 | -
beta-D-Galactosyl-1,4-beta-D-glucosylceramide galactohydrolase | H2O + LacCer <=> beta D-Galactose + Glucocerebroside | cytosol | 3.2.1.23 | 152331_._29_._peg_._2419 | -
Acylneuraminyl hydrolase | Neu5Ac + Cerebroside <=> H2O + GM4 | cytosol | 3.2.1.18 | 152331_._29_._peg_._898 | -

Genes: 152331_._29_._peg_._2419, 152331_._29_._peg_._898

Subsystem: Sphingolipid metabolism